Lysine biosynthesis in Gardnerella vaginalis
Subsystem of 2702.98 (emmamglass/bacterialvaginosis_interactions), a genome-scale metabolic model of Gardnerella vaginalis. It holds 3 reactions and 5 genes.
The model file names no subsystems; reactions are grouped by the subsystem or pathway that their identifiers have in BiGG, VMH, KEGG or MetaCyc, so a group may be only a fragment of its pathway.
Identifiers like sgo:SGO_0459 are KEGG genes, often of other species, which seem to stand in for this genome's matching genes.

- N-Succinyl-L-2,6-diaminopimelate + H2O <=> Succinate + LL-2,6-Diaminopimelate in the cytosol. N-Succinyl-LL-2,6-diaminoheptanedioate amidohydrolase (EC 3.5.1.18), encoded by sgo:SGO_0459.
- meso-2,6-Diaminopimelate + UDP-N-acetylmuramoyl-L-alanyl-D-glutamate + ATP => UDP-N-acetylmuramoyl-L-alanyl-D-gamma-glutamyl-meso-2-6-diaminopimelate + ADP + Phosphate + H+ in the cytosol. Udp-N-Acetylmuramoyl-L-Alanyl-D-Glutamate:(L)-Meso-2,6-Diaminoheptanedioate Gamma-Ligase (Adp-Forming) (EC 6.3.2.13), encoded by blo:BL1356 or pacd:EGX94_09825.
- Ala-Ala + UDP-N-acetylmuramoyl-L-alanyl-D-gamma-glutamyl-meso-2-6-diaminopimelate + ATP <=> UDP-N-acetylmuramoyl-L-alanyl-D-glutamyl-6-carboxy-L-lysyl-D-alanyl- D-alanine + ADP + Phosphate + H+ in the cytosol. UDP-N-acetylmuramoyl-L-alanyl-D-glutamyl-meso-2,6-diaminopimeloyl-D-alanyl-D-alanine synthetase (EC 6.3.2.10, 6.3.2.15), encoded by slac:SKTS_14590 or gvh:HMPREF9231_1087.